One subsystem of UTI89 (PaulineGHG/aucomana), a genome-scale metabolic model of an organism or community that the file does not name: 4 reactions and 2 genes.

- an octanoyl-[acp] + [glycine cleavage system lipoyl-carrier protein]-L-lysine => a [glycine-cleavage complex H protein] N6-octanoyl-L-lysine + a soluble [acyl-carrier protein] + H+ in the cytosol. octanoyl:GcvH transferase, encoded by UTI89_C0632.
- 2 a reduced [2Fe-2S] ferredoxin + 2 S-adenosyl-L-methionine + a [glycine-cleavage complex H protein] N6-octanoyl-L-lysine + 2 a sulfurated => 2 an unsulfurated + 2 an oxidized [2Fe-2S] ferredoxin + a [glycine-cleavage complex H protein] N6-[(R)-lipoyl]-L-lysine + 2 L-methionine + 2 5'-deoxyadenosine in the cytosol. RXN-14950, encoded by UTI89_C0631.
- a [pyruvate dehydrogenase E2 protein] N6-octanoyl-L-lysine + 2 a reduced [2Fe-2S] ferredoxin + 2 S-adenosyl-L-methionine + 2 a sulfurated => 2 5'-deoxyadenosine + 2 an unsulfurated + 2 an oxidized [2Fe-2S] ferredoxin + a [pyruvate dehydrogenase E2 protein] N6-lipoyl-L-lysine + 2 L-methionine in the cytosol. RXN-14957, encoded by UTI89_C0631.
- 2 S-adenosyl-L-methionine + 2 a sulfurated + a [2-oxoglutarate-dehydrogenase E2 protein] N6-octanoyl-L-lysine + 2 a reduced [2Fe-2S] ferredoxin => 2 an unsulfurated + a [2-oxoglutarate dehydrogenase E2 protein] N6-lipoyl-L-lysine + 2 L-methionine + 2 5'-deoxyadenosine + 2 an oxidized [2Fe-2S] ferredoxin in the cytosol. RXN-14959, encoded by UTI89_C0631.

Subsystem: lipoate biosynthesis and incorporation (yeast)